# Biosynthesis of secondary metabolites - Neisseria meningitidis 053442 (serogroup C) (part 1 of 2)
KEGG pathway nmn01110
Organism: Neisseria meningitidis 053442 (serogroup C) (Prokaryotes > Bacteria > Betaproteobacteria > Neisseria)
Derived from the reference map by orthology, which does not show that the pathway is active here.
Class: Pathway map

[Valine/isoleucine biosynthesis, pyruvate => valine / 2-oxobutanoate => isoleucine (module M00019, complete in this genome)]
1. Pyruvate <=> (S)-2-Acetolactate. (S)-2-Acetolactate + CO2 <=> 2 Pyruvate (R00226, EC 2.2.1.6). Catalysed by acetolactate synthase I/II/III large subunit: ilvI (NMCC_1480); acetolactate synthase I/III small subunit: ilvH (NMCC_1479).
2. (S)-2-Acetolactate <=> 3-Hydroxy-3-methyl-2-oxobutanoic acid (R05071, EC 1.1.1.86). Catalysed by ketol-acid reductoisomerase: ilvC (NMCC_1477).
3. 3-Hydroxy-3-methyl-2-oxobutanoic acid <=> (R)-2,3-Dihydroxy-3-methylbutanoate. (R)-2,3-Dihydroxy-3-methylbutanoate + NADP+ <=> 3-Hydroxy-3-methyl-2-oxobutanoic acid + NADPH + H+ (R04440, EC 1.1.1.86). Catalysed by ketol-acid reductoisomerase: ilvC.
  Alternative to steps 2-3: (S)-2-Acetolactate => (R)-2,3-Dihydroxy-3-methylbutanoate. (R)-2,3-Dihydroxy-3-methylbutanoate + NADP+ <=> (S)-2-Acetolactate + NADPH + H+ (R04439, EC 1.1.1.86). Catalysed by ketol-acid reductoisomerase: ilvC.
4. (R)-2,3-Dihydroxy-3-methylbutanoate <=> 3-Methyl-2-oxobutanoic acid. (R)-2,3-Dihydroxy-3-methylbutanoate <=> 3-Methyl-2-oxobutanoic acid + H2O (R04441, EC 4.2.1.9). Catalysed by dihydroxy-acid dehydratase: ilvD (NMCC_1068).
5. 3-Methyl-2-oxobutanoic acid <=> L-Valine. L-Valine + 2-Oxoglutarate <=> 3-Methyl-2-oxobutanoic acid + L-Glutamate (R01214, EC 2.6.1.42). Catalysed by branched-chain amino acid aminotransferase: ilvE (NMCC_1806).
6. New starting compound: 2-Oxobutanoate <=> (S)-2-Aceto-2-hydroxybutanoate. Pyruvate + 2-Oxobutanoate <=> (S)-2-Aceto-2-hydroxybutanoate + CO2 (R08648, EC 2.2.1.6). Catalysed by acetolactate synthase I/II/III large subunit: ilvI; acetolactate synthase I/III small subunit: ilvH.
7. (S)-2-Aceto-2-hydroxybutanoate <=> (R)-3-Hydroxy-3-methyl-2-oxopentanoate (R05069, EC 1.1.1.86). Catalysed by ketol-acid reductoisomerase: ilvC.
8. (R)-3-Hydroxy-3-methyl-2-oxopentanoate <=> (R)-2,3-Dihydroxy-3-methylpentanoate. (R)-2,3-Dihydroxy-3-methylpentanoate + NADP+ <=> (R)-3-Hydroxy-3-methyl-2-oxopentanoate + NADPH + H+ (R05068, EC 1.1.1.86). Catalysed by ketol-acid reductoisomerase: ilvC.
9. (R)-2,3-Dihydroxy-3-methylpentanoate <=> (S)-3-Methyl-2-oxopentanoic acid. (R)-2,3-Dihydroxy-3-methylpentanoate <=> (S)-3-Methyl-2-oxopentanoic acid + H2O (R05070, EC 4.2.1.9). Catalysed by dihydroxy-acid dehydratase: ilvD.
10. (S)-3-Methyl-2-oxopentanoic acid <=> L-Isoleucine. L-Isoleucine + 2-Oxoglutarate <=> (S)-3-Methyl-2-oxopentanoic acid + L-Glutamate (R02199, EC 2.6.1.42). Catalysed by branched-chain amino acid aminotransferase: ilvE.

[Histidine biosynthesis, PRPP => histidine (module M00026, complete in this genome)]
1. 5-Phospho-alpha-D-ribose 1-diphosphate <=> 1-(5-Phospho-D-ribosyl)-ATP. 1-(5-Phospho-D-ribosyl)-ATP + Diphosphate <=> ATP + 5-Phospho-alpha-D-ribose 1-diphosphate (R01071, EC 2.4.2.17). Catalysed by ATP phosphoribosyltransferase: hisG (NMCC_1483); ATP phosphoribosyltransferase regulatory subunit: hisS1 (NMCC_0778).
2. 1-(5-Phospho-D-ribosyl)-ATP <=> Phosphoribosyl-AMP. 1-(5-Phospho-D-ribosyl)-ATP + H2O <=> Phosphoribosyl-AMP + Diphosphate (R04035, EC 3.6.1.31). Catalysed by phosphoribosyl-ATP pyrophosphohydrolase: hisE (NMCC_0549).
3. Phosphoribosyl-AMP <=> 5-(5-Phospho-D-ribosylaminoformimino)-1-(5-phosphoribosyl)-imidazole-4-carboxamide. Phosphoribosyl-AMP + H2O <=> 5-(5-Phospho-D-ribosylaminoformimino)-1-(5-phosphoribosyl)-imidazole-4-carboxamide (R04037, EC 3.5.4.19). Catalysed by phosphoribosyl-AMP cyclohydrolase: hisI (NMCC_0575).
4. 5-(5-Phospho-D-ribosylaminoformimino)-1-(5-phosphoribosyl)-imidazole-4-carboxamide <=> N-(5'-Phospho-D-1'-ribulosylformimino)-5-amino-1-(5''-phospho-D-ribosyl)-4-imidazolecarboxamide (R04640, EC 5.3.1.16). Catalysed by phosphoribosylformimino-5-aminoimidazole carboxamide ribotide isomerase: hisA (NMCC_0577).
5. N-(5'-Phospho-D-1'-ribulosylformimino)-5-amino-1-(5''-phospho-D-ribosyl)-4-imidazolecarboxamide <=> D-erythro-1-(Imidazol-4-yl)glycerol 3-phosphate. N-(5'-Phospho-D-1'-ribulosylformimino)-5-amino-1-(5''-phospho-D-ribosyl)-4-imidazolecarboxamide + L-Glutamine <=> D-erythro-1-(Imidazol-4-yl)glycerol 3-phosphate + 1-(5'-Phosphoribosyl)-5-amino-4-imidazolecarboxamide + L-Glutamate (R04558, EC 4.3.2.10). Catalysed by imidazole glycerol-phosphate synthase subunit HisF: hisF (NMCC_0576); imidazole glycerol-phosphate synthase subunit HisH: hisH (NMCC_0578).
6. D-erythro-1-(Imidazol-4-yl)glycerol 3-phosphate <=> 3-(Imidazol-4-yl)-2-oxopropyl phosphate. D-erythro-1-(Imidazol-4-yl)glycerol 3-phosphate <=> 3-(Imidazol-4-yl)-2-oxopropyl phosphate + H2O (R03457, EC 4.2.1.19). Catalysed by imidazoleglycerol-phosphate dehydratase: hisB (NMCC_1487).
7. 3-(Imidazol-4-yl)-2-oxopropyl phosphate <=> L-Histidinol phosphate. L-Histidinol phosphate + 2-Oxoglutarate <=> 3-(Imidazol-4-yl)-2-oxopropyl phosphate + L-Glutamate (R03243, EC 2.6.1.9). Catalysed by histidinol-phosphate aminotransferase: hisC (NMCC_1486).
8. L-Histidinol phosphate <=> L-Histidinol. L-Histidinol phosphate + H2O <=> L-Histidinol + Orthophosphate (R03013, EC 3.1.3.15). Catalysed by histidinol-phosphatase: NMCC_0994.
9. L-Histidinol <=> L-Histidinal. L-Histidinol + NAD+ <=> L-Histidinal + NADH + H+ (R03012, EC 1.1.1.23). Catalysed by histidinol dehydrogenase: hisD (NMCC_1485).
10. L-Histidinal <=> L-Histidine. L-Histidinal + H2O + NAD+ <=> L-Histidine + NADH + H+ (R01163, EC 1.1.1.23). Catalysed by histidinol dehydrogenase: hisD.

[Heme biosynthesis, plants and bacteria, glutamate => heme (module M00121, complete in this genome)]
1. L-Glutamate <=> L-Glutamyl-tRNA(Glu). tRNA(Glu) + L-Glutamate + ATP <=> L-Glutamyl-tRNA(Glu) + Diphosphate + AMP (R05578, EC 6.1.1.17). Catalysed by glutamyl-tRNA synthetase: gltX (NMCC_0003).
2. L-Glutamyl-tRNA(Glu) <=> (S)-4-Amino-5-oxopentanoate. L-Glutamyl-tRNA(Glu) + NADPH + H+ <=> (S)-4-Amino-5-oxopentanoate + tRNA(Glu) + NADP+ (R04109, EC 1.2.1.70). Catalysed by glutamyl-tRNA reductase: hemA (NMCC_0522).
3. (S)-4-Amino-5-oxopentanoate <=> 5-Aminolevulinate. 5-Aminolevulinate <=> (S)-4-Amino-5-oxopentanoate (R02272, EC 5.4.3.8). Catalysed by glutamate-1-semialdehyde 2,1-aminomutase: hemL (NMCC_0357).
4. 5-Aminolevulinate <=> Porphobilinogen. 2 5-Aminolevulinate <=> Porphobilinogen + 2 H2O (R00036, EC 4.2.1.24). Catalysed by porphobilinogen synthase: hemB (NMCC_0765).
5. Porphobilinogen <=> Hydroxymethylbilane. 4 Porphobilinogen + H2O <=> Hydroxymethylbilane + 4 Ammonia (R00084, EC 2.5.1.61). Catalysed by hydroxymethylbilane synthase: hemC (NMCC_0478).
6. Hydroxymethylbilane <=> Uroporphyrinogen III. Hydroxymethylbilane <=> Uroporphyrinogen III + H2O (R03165, EC 4.2.1.75). Catalysed by uroporphyrinogen-III synthase: hemD (NMCC_0741).
7. Uroporphyrinogen III <=> Coproporphyrinogen III. Uroporphyrinogen III <=> Coproporphyrinogen III + 4 CO2 (R03197, EC 4.1.1.37). Catalysed by uroporphyrinogen decarboxylase: hemE (NMCC_0744).
8. Coproporphyrinogen III <=> Protoporphyrinogen IX. Coproporphyrinogen III + 2 S-Adenosyl-L-methionine <=> Protoporphyrinogen IX + 2 CO2 + 2 L-Methionine + 2 5'-Deoxyadenosine (R06895, EC 1.3.98.3). Catalysed by oxygen-independent coproporphyrinogen III oxidase: hemN (NMCC_1762).
9. Protoporphyrinogen IX => Protoporphyrin. Protoporphyrinogen IX + 3 Acceptor <=> Protoporphyrin + 3 Reduced acceptor (R12605, EC 1.3.99.-). Catalysed by protoporphyrinogen IX oxidase: NMCC_1833.
10. Protoporphyrin <=> Heme. Protoporphyrin + Fe2+ <=> Heme + 2 H+ (R00310, EC 4.98.1.1). Catalysed by protoporphyrin/coproporphyrin ferrochelatase: hemH (NMCC_0677).

[Siroheme biosynthesis, glutamyl-tRNA => siroheme (module M00846, complete in this genome)]
1. L-Glutamyl-tRNA(Glu) <=> (S)-4-Amino-5-oxopentanoate. Reaction R04109 (hemA), as in step 2 of module M00121.
2. (S)-4-Amino-5-oxopentanoate <=> 5-Aminolevulinate. Reaction R02272 (hemL), as in step 3 of module M00121.
3. 5-Aminolevulinate <=> Porphobilinogen. Reaction R00036 (hemB), as in step 4 of module M00121.
4. Porphobilinogen <=> Hydroxymethylbilane. Reaction R00084 (hemC), as in step 5 of module M00121.
5. Hydroxymethylbilane <=> Uroporphyrinogen III. Reaction R03165 (hemD), as in step 6 of module M00121.
6. Uroporphyrinogen III <=> Precorrin 2. 2 S-Adenosyl-L-methionine + Uroporphyrinogen III <=> 2 S-Adenosyl-L-homocysteine + Precorrin 2 (R03194, EC 2.1.1.107). Catalysed by uroporphyrin-III C-methyltransferase / precorrin-2 dehydrogenase / sirohydrochlorin ferrochelatase: cysG (NMCC_1074); uroporphyrin-III C-methyltransferase: hemX (NMCC_0742).
7. Precorrin 2 <=> Sirohydrochlorin. Precorrin 2 + NAD+ <=> Sirohydrochlorin + NADH + H+ (R03947, EC 1.3.1.76). Catalysed by uroporphyrin-III C-methyltransferase / precorrin-2 dehydrogenase / sirohydrochlorin ferrochelatase: cysG.
8. Sirohydrochlorin <=> Siroheme. Siroheme + 2 H+ <=> Fe2+ + Sirohydrochlorin (R02864, EC 4.99.1.4). Catalysed by uroporphyrin-III C-methyltransferase / precorrin-2 dehydrogenase / sirohydrochlorin ferrochelatase: cysG.

[Shikimate pathway, phosphoenolpyruvate + erythrose-4P => chorismate (module M00022, complete in this genome)]
1. Phosphoenolpyruvate + D-Erythrose 4-phosphate <=> 2-Dehydro-3-deoxy-D-arabino-heptonate 7-phosphate. Phosphoenolpyruvate + D-Erythrose 4-phosphate + H2O <=> 2-Dehydro-3-deoxy-D-arabino-heptonate 7-phosphate + Orthophosphate (R01826, EC 2.5.1.54). Catalysed by 3-deoxy-7-phosphoheptulonate synthase: aroG (NMCC_1837).
2. 2-Dehydro-3-deoxy-D-arabino-heptonate 7-phosphate <=> 3-Dehydroquinate. 2-Dehydro-3-deoxy-D-arabino-heptonate 7-phosphate <=> 3-Dehydroquinate + Orthophosphate (R03083, EC 4.2.3.4). Catalysed by 3-dehydroquinate synthase: aroB (NMCC_0414).
3. 3-Dehydroquinate <=> 3-Dehydroshikimate. 3-Dehydroquinate <=> 3-Dehydroshikimate + H2O (R03084, EC 4.2.1.10). Catalysed by 3-dehydroquinate dehydratase I: aroD (NMCC_1357).
4. 3-Dehydroshikimate <=> Shikimate. Shikimate + NADP+ <=> 3-Dehydroshikimate + NADPH + H+ (R02413, EC 1.1.1.25). Catalysed by shikimate dehydrogenase: aroE (NMCC_1783).
5. Shikimate <=> Shikimate 3-phosphate. ATP + Shikimate <=> ADP + Shikimate 3-phosphate (R02412, EC 2.7.1.71). Catalysed by shikimate kinase: aroK (NMCC_0415).
6. Shikimate 3-phosphate <=> 5-O-(1-Carboxyvinyl)-3-phosphoshikimate. Phosphoenolpyruvate + Shikimate 3-phosphate <=> Orthophosphate + 5-O-(1-Carboxyvinyl)-3-phosphoshikimate (R03460, EC 2.5.1.19). Catalysed by 3-phosphoshikimate 1-carboxyvinyltransferase: aroA (NMCC_1342).
7. 5-O-(1-Carboxyvinyl)-3-phosphoshikimate <=> Chorismate. 5-O-(1-Carboxyvinyl)-3-phosphoshikimate <=> Chorismate + Orthophosphate (R01714, EC 4.2.3.5). Catalysed by chorismate synthase: aroC (NMCC_1593).

[Tryptophan biosynthesis, chorismate => tryptophan (module M00023, complete in this genome)]
1. Chorismate <=> Anthranilate. Chorismate + Ammonia <=> Anthranilate + Pyruvate + H2O (R00985, EC 4.1.3.27). Catalysed by anthranilate synthase component I: trpE (NMCC_0965); anthranilate synthase component II: trpG (NMCC_0909). Alternatively: Chorismate + L-Glutamine <=> Anthranilate + Pyruvate + L-Glutamate (R00986, EC 4.1.3.27). Catalysed by anthranilate synthase component I: trpE; anthranilate synthase component II: trpG.
2. Anthranilate <=> N-(5-Phospho-D-ribosyl)anthranilate. N-(5-Phospho-D-ribosyl)anthranilate + Diphosphate <=> Anthranilate + 5-Phospho-alpha-D-ribose 1-diphosphate (R01073, EC 2.4.2.18). Catalysed by anthranilate phosphoribosyltransferase: trpD (NMCC_0910).
3. N-(5-Phospho-D-ribosyl)anthranilate <=> 1-(2-Carboxyphenylamino)-1-deoxy-D-ribulose 5-phosphate (R03509, EC 5.3.1.24). Catalysed by phosphoribosylanthranilate isomerase: trpF (NMCC_0646).
4. 1-(2-Carboxyphenylamino)-1-deoxy-D-ribulose 5-phosphate <=> Indoleglycerol phosphate. 1-(2-Carboxyphenylamino)-1-deoxy-D-ribulose 5-phosphate <=> Indoleglycerol phosphate + CO2 + H2O (R03508, EC 4.1.1.48). Catalysed by indole-3-glycerol phosphate synthase: trpC (NMCC_1870).
5. Indoleglycerol phosphate <=> L-Tryptophan. L-Serine + Indoleglycerol phosphate <=> L-Tryptophan + D-Glyceraldehyde 3-phosphate + H2O (R02722, EC 4.2.1.20). Catalysed by tryptophan synthase alpha chain: trpA (NMCC_0634); tryptophan synthase beta chain: trpB (NMCC_0658).

[Threonine biosynthesis, aspartate => homoserine => threonine (module M00018, complete in this genome)]
1. L-Aspartate <=> 4-Phospho-L-aspartate. ATP + L-Aspartate <=> ADP + 4-Phospho-L-aspartate (R00480, EC 2.7.2.4). Catalysed by aspartate kinase: lysC (NMCC_1405).
2. 4-Phospho-L-aspartate <=> L-Aspartate 4-semialdehyde. L-Aspartate 4-semialdehyde + Orthophosphate + NADP+ <=> 4-Phospho-L-aspartate + NADPH + H+ (R02291, EC 1.2.1.11). Catalysed by aspartate-semialdehyde dehydrogenase: asd (NMCC_0105).
3. L-Aspartate 4-semialdehyde <=> L-Homoserine. L-Homoserine + NAD+ <=> L-Aspartate 4-semialdehyde + NADH + H+ (R01773, EC 1.1.1.3). Catalysed by homoserine dehydrogenase: hom (NMCC_1109). Alternatively: L-Homoserine + NADP+ <=> L-Aspartate 4-semialdehyde + NADPH + H+ (R01775, EC 1.1.1.3). Catalysed by homoserine dehydrogenase: hom.
4. L-Homoserine <=> O-Phospho-L-homoserine. ATP + L-Homoserine <=> ADP + O-Phospho-L-homoserine (R01771, EC 2.7.1.39). Catalysed by homoserine kinase type II: thrB (NMCC_0170).
5. O-Phospho-L-homoserine <=> L-Threonine. O-Phospho-L-homoserine + H2O <=> L-Threonine + Orthophosphate (R01466, EC 4.2.3.1). Catalysed by threonine synthase: thrC (NMCC_1149).

[Leucine biosynthesis, 2-oxoisovalerate => 2-oxoisocaproate (module M00432, complete in this genome)]
1. 3-Methyl-2-oxobutanoic acid + Acetyl-CoA <=> alpha-Isopropylmalate. alpha-Isopropylmalate + CoA <=> Acetyl-CoA + 3-Methyl-2-oxobutanoic acid + H2O (R01213, EC 2.3.3.13). Catalysed by 2-isopropylmalate synthase: leuA (NMCC_0988).
2. alpha-Isopropylmalate <=> (2R,3S)-3-Isopropylmalate. alpha-Isopropylmalate <=> 2-Isopropylmaleate + H2O (R03968, EC 4.2.1.33). Catalysed by 3-isopropylmalate/(R)-2-methylmalate dehydratase large subunit: leuC (NMCC_1159); 3-isopropylmalate/(R)-2-methylmalate dehydratase small subunit: leuD (NMCC_1161). Then: (2R,3S)-3-Isopropylmalate <=> 2-Isopropylmaleate + H2O (R04001, EC 4.2.1.33). Catalysed by 3-isopropylmalate/(R)-2-methylmalate dehydratase large subunit: leuC; 3-isopropylmalate/(R)-2-methylmalate dehydratase small subunit: leuD.
3. (2R,3S)-3-Isopropylmalate => 4-Methyl-2-oxopentanoate. (2R,3S)-3-Isopropylmalate + NAD+ <=> (2S)-2-Isopropyl-3-oxosuccinate + NADH + H+ (R04426, EC 1.1.1.85). Catalysed by 3-isopropylmalate dehydrogenase: leuB (NMCC_1164). Then: 4-Methyl-2-oxopentanoate + CO2 <=> (2S)-2-Isopropyl-3-oxosuccinate (R01652). Non-enzymatic.

[dTDP-L-Rha biosynthesis, Glc-1P => dTDP-L-Rha (module M00793, complete in this genome)]
1. D-Glucose 1-phosphate <=> dTDP-glucose. dTTP + D-Glucose 1-phosphate <=> Diphosphate + dTDP-glucose (R02328, EC 2.7.7.24). Catalysed by glucose-1-phosphate thymidylyltransferase: rfbA (NMCC_0070), rfbA2 (NMCC_0088).
2. dTDP-glucose <=> dTDP-4-oxo-6-deoxy-D-glucose. dTDP-glucose <=> dTDP-4-oxo-6-deoxy-D-glucose + H2O (R06513, EC 4.2.1.46). Catalysed by dTDP-glucose 4,6-dehydratase: rfbB (NMCC_0071), rfbB2 (NMCC_0087).
3. dTDP-4-oxo-6-deoxy-D-glucose <=> dTDP-4-dehydro-beta-L-rhamnose (R06514, EC 5.1.3.13). Catalysed by dTDP-4-dehydrorhamnose 3,5-epimerase: rfbC (NMCC_0069), rfbC2 (NMCC_0089).
4. dTDP-4-dehydro-beta-L-rhamnose <=> dTDP-L-rhamnose. dTDP-L-rhamnose + NADP+ <=> dTDP-4-dehydro-beta-L-rhamnose + NADPH + H+ (R02777, EC 1.1.1.133). Catalysed by dTDP-4-dehydrorhamnose reductase: rfbD (NMCC_0720).

[Phenylalanine biosynthesis, chorismate => phenylpyruvate => phenylalanine (module M00024, complete in this genome)]
1. Chorismate <=> Prephenate (R01715, EC 5.4.99.5). Catalysed by chorismate mutase / prephenate dehydratase: pheA (NMCC_1697).
2. Prephenate <=> Phenylpyruvate. Prephenate <=> Phenylpyruvate + H2O + CO2 (R01373, EC 4.2.1.51). Catalysed by chorismate mutase / prephenate dehydratase: pheA.
3. Phenylpyruvate <=> L-Phenylalanine. L-Phenylalanine + 2-Oxoglutarate <=> Phenylpyruvate + L-Glutamate (R00694, EC 2.6.1.1, 2.6.1.57, 2.6.1.9). Catalysed by aspartate aminotransferase: aspC (NMCC_0481); histidinol-phosphate aminotransferase: hisC; aromatic-amino-acid transaminase: tyrB (NMCC_1591).

[Cysteine biosynthesis, serine => cysteine (module M00021, complete in this genome)]
1. L-Serine <=> O-Acetyl-L-serine. L-Serine + Acetyl-CoA <=> O-Acetyl-L-serine + CoA (R00586, EC 2.3.1.30). Catalysed by serine O-acetyltransferase: cysE (NMCC_0506).
2. O-Acetyl-L-serine + Hydrogen sulfide <=> L-Cysteine. O-Acetyl-L-serine + Hydrogen sulfide <=> L-Cysteine + Acetate (R00897, EC 2.5.1.47). Catalysed by cysteine synthase: cysK (NMCC_0727).

[Riboflavin biosynthesis, plants and bacteria, GTP => riboflavin/FMN/FAD (module M00125, partly present)]
1. GTP <=> 2,5-Diamino-6-(5-phospho-D-ribosylamino)pyrimidin-4(3H)-one. GTP + 4 H2O <=> Formate + 2,5-Diamino-6-(5-phospho-D-ribosylamino)pyrimidin-4(3H)-one + 2 Orthophosphate (R00425, EC 3.5.4.25). Catalysed by GTP cyclohydrolase II: ribA (NMCC_1137); 3,4-dihydroxy 2-butanone 4-phosphate synthase / GTP cyclohydrolase II: ribB (NMCC_1139).
2. 2,5-Diamino-6-(5-phospho-D-ribosylamino)pyrimidin-4(3H)-one <=> 5-Amino-6-(5'-phosphoribosylamino)uracil. 2,5-Diamino-6-(5-phospho-D-ribosylamino)pyrimidin-4(3H)-one + H2O <=> 5-Amino-6-(5'-phosphoribosylamino)uracil + Ammonia (R03459, EC 3.5.4.26). Catalysed by diaminohydroxyphosphoribosylaminopyrimidine deaminase / 5-amino-6-(5-phosphoribosylamino)uracil reductase: ribD (NMCC_0411).
3. 5-Amino-6-(5'-phosphoribosylamino)uracil <=> 5-Amino-6-(5'-phospho-D-ribitylamino)uracil. 5-Amino-6-(5'-phospho-D-ribitylamino)uracil + NADP+ <=> 5-Amino-6-(5'-phosphoribosylamino)uracil + NADPH + H+ (R03458, EC 1.1.1.193). Catalysed by diaminohydroxyphosphoribosylaminopyrimidine deaminase / 5-amino-6-(5-phosphoribosylamino)uracil reductase: ribD.
4. 5-Amino-6-(5'-phospho-D-ribitylamino)uracil <=> 5-Amino-6-(1-D-ribitylamino)uracil. Reaction R07280. No gene is listed for this step.
5. New starting compound: D-Ribulose 5-phosphate <=> L-3,4-Dihydroxybutan-2-one 4-phosphate. D-Ribulose 5-phosphate <=> L-3,4-Dihydroxybutan-2-one 4-phosphate + Formate (R07281, EC 4.1.99.12). Catalysed by 3,4-dihydroxy 2-butanone 4-phosphate synthase / GTP cyclohydrolase II: ribB.
6. 5-Amino-6-(1-D-ribitylamino)uracil + L-3,4-Dihydroxybutan-2-one 4-phosphate <=> 6,7-Dimethyl-8-(D-ribityl)lumazine. 5-Amino-6-(1-D-ribitylamino)uracil + L-3,4-Dihydroxybutan-2-one 4-phosphate <=> 6,7-Dimethyl-8-(D-ribityl)lumazine + 2 H2O + Orthophosphate (R04457, EC 2.5.1.78). Catalysed by 6,7-dimethyl-8-ribityllumazine synthase: ribE (NMCC_0641).
7. 6,7-Dimethyl-8-(D-ribityl)lumazine <=> Riboflavin. 2 6,7-Dimethyl-8-(D-ribityl)lumazine <=> Riboflavin + 5-Amino-6-(1-D-ribitylamino)uracil (R00066, EC 2.5.1.9). Catalysed by riboflavin synthase: ribC (NMCC_1128).
8. Riboflavin <=> FMN. ATP + Riboflavin <=> ADP + FMN (R00549, EC 2.7.1.26). Catalysed by riboflavin kinase / FMN adenylyltransferase: ribF (NMCC_0388).
9. FMN <=> FAD. ATP + FMN <=> Diphosphate + FAD (R00161, EC 2.7.7.2). Catalysed by riboflavin kinase / FMN adenylyltransferase: ribF.

[C5 isoprenoid biosynthesis, non-mevalonate pathway (module M00096, partly present)]
1. D-Glyceraldehyde 3-phosphate + Pyruvate <=> 1-Deoxy-D-xylulose 5-phosphate. Pyruvate + D-Glyceraldehyde 3-phosphate <=> 1-Deoxy-D-xylulose 5-phosphate + CO2 (R05636, EC 2.2.1.7). Catalysed by 1-deoxy-D-xylulose-5-phosphate synthase: dxs (NMCC_0354).
2. 1-Deoxy-D-xylulose 5-phosphate <=> 2-C-Methyl-D-erythritol 4-phosphate. 2-C-Methyl-D-erythritol 4-phosphate + NADP+ <=> 1-Deoxy-D-xylulose 5-phosphate + NADPH + H+ (R05688, EC 1.1.1.267). Catalysed by 1-deoxy-D-xylulose-5-phosphate reductoisomerase: dxr (NMCC_1968).
3. 2-C-Methyl-D-erythritol 4-phosphate <=> 4-(Cytidine 5'-diphospho)-2-C-methyl-D-erythritol. 2-C-Methyl-D-erythritol 4-phosphate + CTP <=> 4-(Cytidine 5'-diphospho)-2-C-methyl-D-erythritol + Diphosphate (R05633, EC 2.7.7.60). Catalysed by 2-C-methyl-D-erythritol 4-phosphate cytidylyltransferase: NMCC_1418.
4. 4-(Cytidine 5'-diphospho)-2-C-methyl-D-erythritol <=> 2-Phospho-4-(cytidine 5'-diphospho)-2-C-methyl-D-erythritol. 4-(Cytidine 5'-diphospho)-2-C-methyl-D-erythritol + ATP <=> 2-Phospho-4-(cytidine 5'-diphospho)-2-C-methyl-D-erythritol + ADP (R05634, EC 2.7.1.148). Catalysed by 4-diphosphocytidyl-2-C-methyl-D-erythritol kinase: NMCC_0833.
5. 2-Phospho-4-(cytidine 5'-diphospho)-2-C-methyl-D-erythritol <=> 2-C-Methyl-D-erythritol 2,4-cyclodiphosphate. 2-Phospho-4-(cytidine 5'-diphospho)-2-C-methyl-D-erythritol <=> 2-C-Methyl-D-erythritol 2,4-cyclodiphosphate + CMP (R05637, EC 4.6.1.12). Catalysed by 2-C-methyl-D-erythritol 2,4-cyclodiphosphate synthase: NMCC_1417.
6. 2-C-Methyl-D-erythritol 2,4-cyclodiphosphate <=> 1-Hydroxy-2-methyl-2-butenyl 4-diphosphate. 2-C-Methyl-D-erythritol 2,4-cyclodiphosphate + 2 Reduced ferredoxin <=> 1-Hydroxy-2-methyl-2-butenyl 4-diphosphate + H2O + 2 Oxidized ferredoxin (R08689, EC 1.17.7.1). Catalysed by (E)-4-hydroxy-3-methylbut-2-enyl-diphosphate synthase: NMCC_1223. Alternatively: 1-Hydroxy-2-methyl-2-butenyl 4-diphosphate + H2O + Oxidized flavodoxin <=> 2-C-Methyl-D-erythritol 2,4-cyclodiphosphate + Reduced flavodoxin (R10859, EC 1.17.7.3). Catalysed by (E)-4-hydroxy-3-methylbut-2-enyl-diphosphate synthase: NMCC_1223.
7. 1-Hydroxy-2-methyl-2-butenyl 4-diphosphate <=> Isopentenyl diphosphate. 1-Hydroxy-2-methyl-2-butenyl 4-diphosphate + 2 Reduced ferredoxin + 2 H+ <=> Isopentenyl diphosphate + 2 Oxidized ferredoxin + H2O (R05884, EC 1.17.7.4). Catalysed by 4-hydroxy-3-methylbut-2-en-1-yl diphosphate reductase: lytB (NMCC_0391).
8. Isopentenyl diphosphate <=> Dimethylallyl diphosphate. Reaction R01123. No gene is listed for this step.

[Lysine biosynthesis, DAP aminotransferase pathway, aspartate => lysine (module M00527, partly present)]
1. L-Aspartate <=> 4-Phospho-L-aspartate. Reaction R00480 (lysC), as in step 1 of module M00018.
2. 4-Phospho-L-aspartate <=> L-Aspartate 4-semialdehyde. Reaction R02291 (asd), as in step 2 of module M00018.
3. L-Aspartate 4-semialdehyde <=> (2S,4S)-4-Hydroxy-2,3,4,5-tetrahydrodipicolinate. L-Aspartate 4-semialdehyde + Pyruvate <=> (2S,4S)-4-Hydroxy-2,3,4,5-tetrahydrodipicolinate + H2O (R10147, EC 4.3.3.7). Catalysed by 4-hydroxy-tetrahydrodipicolinate synthase: dapA (NMCC_0872).
4. (2S,4S)-4-Hydroxy-2,3,4,5-tetrahydrodipicolinate <=> 2,3,4,5-Tetrahydrodipicolinate. 2,3,4,5-Tetrahydrodipicolinate + NAD+ + H2O <=> (2S,4S)-4-Hydroxy-2,3,4,5-tetrahydrodipicolinate + NADH + H+ (R04198, EC 1.17.1.8). Catalysed by 4-hydroxy-tetrahydrodipicolinate reductase: dapB (NMCC_1945). Alternatively: 2,3,4,5-Tetrahydrodipicolinate + NADP+ + H2O <=> (2S,4S)-4-Hydroxy-2,3,4,5-tetrahydrodipicolinate + NADPH + H+ (R04199, EC 1.17.1.8). Catalysed by 4-hydroxy-tetrahydrodipicolinate reductase: dapB.
5. 2,3,4,5-Tetrahydrodipicolinate <=> LL-2,6-Diaminoheptanedioate. Reaction R07613. No gene is listed for this step.
6. LL-2,6-Diaminoheptanedioate <=> meso-2,6-Diaminoheptanedioate (R02735, EC 5.1.1.7). Catalysed by diaminopimelate epimerase: dapF (NMCC_0725).
7. meso-2,6-Diaminoheptanedioate <=> L-Lysine. meso-2,6-Diaminoheptanedioate <=> L-Lysine + CO2 (R00451, EC 4.1.1.20). Catalysed by diaminopimelate decarboxylase: lysA (NMCC_0237).

[Ubiquinone biosynthesis, prokaryotes, chorismate (+ polyprenyl-PP) => ubiquinol (module M00117, partly present)]
1. Chorismate <=> 4-Hydroxybenzoate. 4-Hydroxybenzoate + Pyruvate <=> Chorismate (R01302, EC 4.1.3.40). Catalysed by chorismate lyase: NMCC_0694.
2. 4-Hydroxybenzoate + all-trans-Polyprenyl diphosphate <=> 4-Hydroxy-3-polyprenylbenzoate. all-trans-Polyprenyl diphosphate + 4-Hydroxybenzoate <=> 4-Hydroxy-3-polyprenylbenzoate + Diphosphate (R05000, EC 2.5.1.39). Catalysed by 4-hydroxybenzoate polyprenyltransferase: ubiA (NMCC_0695).
3. 4-Hydroxy-3-polyprenylbenzoate <=> 2-Polyprenylphenol. 2-Polyprenylphenol + CO2 <=> 4-Hydroxy-3-polyprenylbenzoate (R04985, EC 4.1.1.98). Catalysed by 4-hydroxy-3-polyprenylbenzoate decarboxylase: NMCC_1607; flavin prenyltransferase: ubiX (NMCC_0273).
4. 2-Polyprenylphenol <=> 2-Polyprenyl-6-hydroxyphenol. Reaction R08768. No gene is listed for this step.
5. 2-Polyprenyl-6-hydroxyphenol <=> 2-Polyprenyl-6-methoxyphenol. 2-Polyprenyl-6-hydroxyphenol + S-Adenosyl-L-methionine <=> 2-Polyprenyl-6-methoxyphenol + S-Adenosyl-L-homocysteine (R08769, EC 2.1.1.222). Catalysed by 2-polyprenyl-6-hydroxyphenyl methylase / 3-demethylubiquinone-9 3-methyltransferase: ubiG (NMCC_0169).
6. 2-Polyprenyl-6-methoxyphenol <=> 2-Methoxy-6-all-trans-polyprenyl-1,4-benzoquinol. Reaction R12658. No gene is listed for this step.
7. 2-Methoxy-6-all-trans-polyprenyl-1,4-benzoquinol <=> 5-Methoxy-2-methyl-3-(all-trans-polyprenyl)benzene-1,4-diol. S-Adenosyl-L-methionine + 2-Methoxy-6-all-trans-polyprenyl-1,4-benzoquinol <=> S-Adenosyl-L-homocysteine + 5-Methoxy-2-methyl-3-(all-trans-polyprenyl)benzene-1,4-diol (R09737, EC 2.1.1.201). Catalysed by demethylmenaquinone methyltransferase / 2-methoxy-6-polyprenyl-1,4-benzoquinol methylase: ubiE (NMCC_0707).
8. 5-Methoxy-2-methyl-3-(all-trans-polyprenyl)benzene-1,4-diol <=> 3-Demethylubiquinol. Reaction R12067. No gene is listed for this step.
9. 3-Demethylubiquinol <=> Ubiquinol. S-Adenosyl-L-methionine + 3-Demethylubiquinol <=> S-Adenosyl-L-homocysteine + Ubiquinol (R12657, EC 2.1.1.64). Catalysed by 2-polyprenyl-6-hydroxyphenyl methylase / 3-demethylubiquinone-9 3-methyltransferase: ubiG.

[Ornithine-ammonia cycle (module M00978, partly present)]
1. Ammonia <=> L-Glutamine. ATP + L-Glutamate + Ammonia <=> ADP + Orthophosphate + L-Glutamine (R00253, EC 6.3.1.2). Catalysed by glutamine synthetase: glnA (NMCC_1782).
2. L-Glutamine <=> Carbamoyl phosphate. 2 ATP + L-Glutamine + HCO3- + H2O <=> 2 ADP + Orthophosphate + L-Glutamate + Carbamoyl phosphate (R00575, EC 6.3.5.5). Catalysed by carbamoyl-phosphate synthase large subunit: carB (NMCC_0367); carbamoyl-phosphate synthase small subunit: carA (NMCC_0373).
3. Carbamoyl phosphate <=> L-Citrulline. Carbamoyl phosphate + L-Ornithine <=> Orthophosphate + L-Citrulline (R01398, EC 2.1.3.3). Catalysed by ornithine carbamoyltransferase: argF (NMCC_1476).
4. L-Citrulline <=> N-(L-Arginino)succinate. ATP + L-Citrulline + L-Aspartate <=> AMP + Diphosphate + N-(L-Arginino)succinate (R01954, EC 6.3.4.5). Catalysed by argininosuccinate synthase: argG (NMCC_2087).
5. N-(L-Arginino)succinate <=> L-Arginine. N-(L-Arginino)succinate <=> Fumarate + L-Arginine (R01086, EC 4.3.2.1). Catalysed by argininosuccinate lyase: argH (NMCC_0585).
6. L-Arginine <=> CO2 + Ammonia. Reaction R13308. No gene is listed for this step.

[Pantothenate biosynthesis, valine/L-aspartate => pantothenate (module M00119, partly present)]
1. L-Valine <=> 3-Methyl-2-oxobutanoic acid. Reaction R01214 (ilvE), as in step 5 of module M00019.
2. 3-Methyl-2-oxobutanoic acid <=> 2-Dehydropantoate. 5,10-Methylenetetrahydrofolate + 3-Methyl-2-oxobutanoic acid + H2O <=> Tetrahydrofolate + 2-Dehydropantoate (R01226, EC 2.1.2.11). Catalysed by 3-methyl-2-oxobutanoate hydroxymethyltransferase: panB (NMCC_0829).
3. 2-Dehydropantoate <=> (R)-Pantoate. Reaction R02472. No gene is listed for this step.
4. New starting compound: L-Aspartate <=> beta-Alanine. L-Aspartate <=> beta-Alanine + CO2 (R00489, EC 4.1.1.11). Catalysed by aspartate 1-decarboxylase: panD (NMCC_1195).
5. (R)-Pantoate + beta-Alanine <=> Pantothenate. ATP + (R)-Pantoate + beta-Alanine <=> AMP + Diphosphate + Pantothenate (R02473, EC 6.3.2.1). Catalysed by pantoate--beta-alanine ligase: panC (NMCC_0830).

[C10-C20 isoprenoid biosynthesis, bacteria (module M00364, partly present)]
1. Dimethylallyl diphosphate + Isopentenyl diphosphate <=> Geranyl diphosphate. Dimethylallyl diphosphate + Isopentenyl diphosphate <=> Diphosphate + Geranyl diphosphate (R01658, EC 2.5.1.1). Catalysed by farnesyl diphosphate synthase: ispA (NMCC_1885).
2. Geranyl diphosphate + Isopentenyl diphosphate <=> trans,trans-Farnesyl diphosphate. Geranyl diphosphate + Isopentenyl diphosphate <=> Diphosphate + trans,trans-Farnesyl diphosphate (R02003, EC 2.5.1.10). Catalysed by farnesyl diphosphate synthase: ispA.
3. trans,trans-Farnesyl diphosphate + Isopentenyl diphosphate <=> Geranylgeranyl diphosphate. Reaction R02061. No gene is listed for this step.

[Further reactions]
  Geranylgeranyl diphosphate <=> Prephytoene diphosphate. 2 Geranylgeranyl diphosphate <=> Diphosphate + Prephytoene diphosphate (R02065, EC 2.5.1.32). Catalysed by 15-cis-phytoene synthase: NMCC_1049.
  Prephytoene diphosphate <=> 15-cis-Phytoene. Prephytoene diphosphate <=> Diphosphate + 15-cis-Phytoene (R04218, EC 2.5.1.32). Catalysed by 15-cis-phytoene synthase: NMCC_1049.
  trans-Anhydromevalonate 5-phosphate <=> Isopentenyl phosphate. trans-Anhydromevalonate 5-phosphate <=> Isopentenyl phosphate + CO2 (R12895, EC 4.1.1.126). Catalysed by flavin prenyltransferase: ubiX.
  2-Phosphoglycolate <=> Glycolate. 2-Phosphoglycolate + H2O <=> Glycolate + Orthophosphate (R01334, EC 3.1.3.18). Catalysed by phosphoglycolate phosphatase: NMCC_0392, NMCC_1390.
  Hydrogen peroxide <=> Oxygen. 2 Hydrogen peroxide <=> Oxygen + 2 H2O (R00009, EC 1.11.1.6). Catalysed by catalase: katA (NMCC_1929).
  Glycine <=> L-Serine. 5,10-Methylenetetrahydrofolate + Glycine + H2O <=> Tetrahydrofolate + L-Serine (R00945, EC 2.1.2.1). Catalysed by glycine hydroxymethyltransferase: glyA (NMCC_0971).
  Hydroxypyruvate <=> D-Glycerate. D-Glycerate + NAD+ <=> Hydroxypyruvate + NADH + H+ (R01388, EC 1.1.1.29). Catalysed by glycerate dehydrogenase: hprA (NMCC_0030).
  Glycine <=> Ammonia. Glycine + Tetrahydrofolate + NAD+ <=> 5,10-Methylenetetrahydrofolate + Ammonia + CO2 + NADH + H+ (R01221, EC 1.4.1.27). Catalysed by glycine cleavage system P protein (glycine dehydrogenase): gcvP (NMCC_1587); dihydrolipoyl dehydrogenase: lpdA2 (NMCC_0890), lpdA3 (NMCC_0900), lpdA (NMCC_1256); glycine cleavage system T protein (aminomethyltransferase): gcvT (NMCC_0520); glycine cleavage system H protein: gcvH (NMCC_0521).
  Demethylmenaquinol <=> Menaquinol. Demethylmenaquinol + S-Adenosyl-L-methionine <=> Menaquinol + S-Adenosyl-L-homocysteine (R09736, EC 2.1.1.163). Catalysed by demethylmenaquinone methyltransferase / 2-methoxy-6-polyprenyl-1,4-benzoquinol methylase: ubiE.
  D-Mannose 6-phosphate <=> D-Mannose 1-phosphate (R01818, EC 5.4.2.8). Catalysed by phosphomannomutase / phosphoglucomutase: pgm (NMCC_0756).
  Anthraniloyl-CoA <=> 2-Methylquinolin-4-ol. Anthraniloyl-CoA + 2 Malonyl-CoA <=> 2-Methylquinolin-4-ol + 3 CO2 + 3 CoA (R12049, EC 2.3.1.-). Catalysed by acyl carrier protein: acpP (NMCC_1925).
